Pyrimidine catabolism in Alcaligenes faecalis subsp. faecalis NBRC 13111
Subsystem of AGORA 1.03 Alcaligenes faecalis subsp. faecalis NBRC 13111, a genome-scale metabolic model of Alcaligenes faecalis subsp. faecalis NBRC 13111. It holds 10 reactions and 7 genes.

reaction | equation | compartment | EC | gene rule | PMID
Dihydropyrimidinase (5, 6-Dihydrouracil) | 5,6-dihydrouracil + H2O -> N-carbamoyl-beta-alaninate + H+ | cytosol | 3.5.2.2 | g.239717.CDS.2806 or g.239717.CDS.646 | -
Dihydropyrimidinase (Dihydrothymine) | 5,6-dihydrothymine + H2O -> 3-Ureidoisobutyrate + H+ | cytosol | 3.5.2.2 | g.239717.CDS.2806 or g.239717.CDS.646 | -
DUTP Diphosphatase | dUTP + H2O -> dUMP + H+ + Diphosphate | cytosol | 3.6.1.-, 3.6.1.23, 3.6.1.9 | g.239717.CDS.3132 or g.239717.CDS.1328 | -
5-Nucleotidase (dUMP) | dUMP + H2O -> Deoxyuridine + phosphate | cytosol | 3.1.3.5, 3.1.3.89 | g.239717.CDS.2742 or g.239717.CDS.51 | -
5-Nucleotidase (UMP) | H2O + UMP -> phosphate + Uridine | cytosol | 3.1.3.5 | g.239717.CDS.2742 | -
5-Nucleotidase (dCMP) | dCMP + H2O -> Deoxycytidine + phosphate | cytosol | 3.1.3.5, 3.1.3.89 | g.239717.CDS.2742 | -
Deoxycytidine Deaminase | Deoxycytidine + H2O + H+ -> Deoxyuridine + Ammonium | cytosol | 3.5.4.5 | g.239717.CDS.159 | -
5-Nucleotidase (CMP) | CMP + H2O -> Cytidine + phosphate | cytosol | 3.1.3.5, 3.1.3.91 | g.239717.CDS.2742 | -
Cytidine Deaminase | Cytidine + H2O + H+ -> Ammonium + Uridine | cytosol | 3.5.4.5 | g.239717.CDS.159 | -
5-Nucleotidase (dTMP) | dTMP + H2O -> phosphate + Thymidine | cytosol | 3.1.3.35, 3.1.3.5, 3.1.3.89 | g.239717.CDS.2742 | -